One subsystem of AGORA2 Helicobacter pylori 98 10, a genome-scale metabolic model of Helicobacter pylori 98 10, version 2.01: 10 reactions and 18 genes.
Reactions are grouped by the subsystem they have in other AGORA2 strains.

1. Acetyl-CoA:carbon-dioxide ligase (ADP-forming), EC 6.4.1.2
   Acetyl-CoA + Carboxybiotin-carboxyl-carrier protein → Holocarboxylase (biotin covalent bound to Lys residue of apoC) + Malonyl-CoA  (cytoplasm)
   Genes: HP9810_RS03425 and HP9810_RS05660

2. acetate kinase, EC 2.7.2.1
   Acetate + ATP ⇌ Acetyl phosphate + ADP  (cytoplasm)
   Genes: HP9810_RS07800 or WP_000404841.1

3. phosphotransacetylase, EC 2.3.1.8
   Acetyl-CoA + phosphate ⇌ Acetyl phosphate + CoA  (cytoplasm)
   Genes: WP_025444623.1 or HP9810_RS07795

4. Acyl-CoA hydrolase
   Acyl coenzyme A + H2O ⇌ R total + CoA + 2 H+  (cytoplasm)
   Genes: HP9810_RS09170

5. (R)-Acetoin racemase
   (R)-Acetoin ⇌ (S)-Acetoin  (cytoplasm)
   Genes: WP_000861436.1 or HP9810_RS05130

6. (S)-alpha-hydroxyglutarate dehydrogenase
   NAD+ + (S)-2-Hydroxyglutarate ⇌ 2-Oxoglutarate + H+ + NADH  (cytoplasm)
   Genes: WP_000285119.1 or HP9810_RS06640

7. alcohol dehydrogenase (glycerol), EC 1.1.1.1
   D-Glyceraldehyde + H+ + NADH ⇌ Glycerol + NAD+  (cytoplasm)
   Genes: HP9810_RS08015

8. Hydroxyacylglutathione Hydrolase, EC 3.1.2.6
   H2O + (R)-S-lactoylglutathionate(1-) → Reduced glutathione + H+ + D-lactate  (cytoplasm)
   Genes: HP9810_RS06520

9. Pyruvate-flavodoxin oxidoreductase (EC 1.2.7.-), EC 1.2.7.1
   Acetyl-CoA + CO2 + Reduced ferredoxin ⇌ CoA + Oxidized ferredoxin + H+ + Pyruvate  (cytoplasm)
   Genes: HP9810_RS09005 or HP9810_RS08990 or HP9810_RS08995 or HP9810_RS09000

10. 2-aceto-2-hydroxybutanoate synthase, EC 2.2.1.6
   2-Oxobutanoate + H+ + Pyruvate → (S)-2-Aceto-2-hydroxybutanoate + CO2  (cytoplasm)
   Genes: WP_000751325.1

Genes: HP9810_RS03425, HP9810_RS05660, WP_000751325.1, HP9810_RS07800, WP_000404841.1, HP9810_RS09170, WP_000861436.1, HP9810_RS05130, WP_000285119.1, HP9810_RS06640, HP9810_RS08015, HP9810_RS06520, HP9810_RS09005, HP9810_RS08990, HP9810_RS08995, HP9810_RS09000, WP_025444623.1, HP9810_RS07795

Subsystem: Pyruvate metabolism